Biosynthesis of secondary metabolites - Fervidobacterium riparium
KEGG pathway frr01110
Organism: Fervidobacterium riparium (Prokaryotes > Bacteria > Thermotogota > Fervidobacterium)
Genes are placed on KEGG's reference pathway by orthology. The organism may not use every step.
Class: Pathway map

## dTDP-L-Rha biosynthesis, Glc-1P => dTDP-L-Rha (module M00793, complete in this genome)
1. D-Glucose 1-phosphate <=> dTDP-glucose. dTTP + D-Glucose 1-phosphate <=> Diphosphate + dTDP-glucose (R02328, EC 2.7.7.24). Catalysed by glucose-1-phosphate thymidylyltransferase: IB67_01625, IB67_09910, IB67_09945.
2. dTDP-glucose <=> dTDP-4-oxo-6-deoxy-D-glucose. dTDP-glucose <=> dTDP-4-oxo-6-deoxy-D-glucose + H2O (R06513, EC 4.2.1.46). Catalysed by dTDP-glucose 4,6-dehydratase: IB67_01610, IB67_09900.
3. dTDP-4-oxo-6-deoxy-D-glucose <=> dTDP-4-dehydro-beta-L-rhamnose (R06514, EC 5.1.3.13). Catalysed by dTDP-4-dehydrorhamnose 3,5-epimerase: IB67_01620, IB67_09905.
4. dTDP-4-dehydro-beta-L-rhamnose <=> dTDP-L-rhamnose. dTDP-L-rhamnose + NADP+ <=> dTDP-4-dehydro-beta-L-rhamnose + NADPH + H+ (R02777, EC 1.1.1.133). Catalysed by dTDP-4-dehydrorhamnose reductase: IB67_01615, IB67_09895.

## Riboflavin biosynthesis, plants and bacteria, GTP => riboflavin/FMN/FAD (module M00125, partly present)
1. GTP <=> 2,5-Diamino-6-(5-phospho-D-ribosylamino)pyrimidin-4(3H)-one. GTP + 4 H2O <=> Formate + 2,5-Diamino-6-(5-phospho-D-ribosylamino)pyrimidin-4(3H)-one + 2 Orthophosphate (R00425, EC 3.5.4.25). Catalysed by 3,4-dihydroxy 2-butanone 4-phosphate synthase / GTP cyclohydrolase II: IB67_05340.
2. 2,5-Diamino-6-(5-phospho-D-ribosylamino)pyrimidin-4(3H)-one <=> 5-Amino-6-(5'-phosphoribosylamino)uracil. 2,5-Diamino-6-(5-phospho-D-ribosylamino)pyrimidin-4(3H)-one + H2O <=> 5-Amino-6-(5'-phosphoribosylamino)uracil + Ammonia (R03459, EC 3.5.4.26). Catalysed by diaminohydroxyphosphoribosylaminopyrimidine deaminase / 5-amino-6-(5-phosphoribosylamino)uracil reductase: IB67_05330.
3. 5-Amino-6-(5'-phosphoribosylamino)uracil <=> 5-Amino-6-(5'-phospho-D-ribitylamino)uracil. 5-Amino-6-(5'-phospho-D-ribitylamino)uracil + NADP+ <=> 5-Amino-6-(5'-phosphoribosylamino)uracil + NADPH + H+ (R03458, EC 1.1.1.193). Catalysed by diaminohydroxyphosphoribosylaminopyrimidine deaminase / 5-amino-6-(5-phosphoribosylamino)uracil reductase: IB67_05330.
4. 5-Amino-6-(5'-phospho-D-ribitylamino)uracil <=> 5-Amino-6-(1-D-ribitylamino)uracil. Reaction R07280. No gene is listed for this step.
5. New starting compound: D-Ribulose 5-phosphate <=> L-3,4-Dihydroxybutan-2-one 4-phosphate. D-Ribulose 5-phosphate <=> L-3,4-Dihydroxybutan-2-one 4-phosphate + Formate (R07281, EC 4.1.99.12). Catalysed by 3,4-dihydroxy 2-butanone 4-phosphate synthase / GTP cyclohydrolase II: IB67_05340.
6. 5-Amino-6-(1-D-ribitylamino)uracil + L-3,4-Dihydroxybutan-2-one 4-phosphate <=> 6,7-Dimethyl-8-(D-ribityl)lumazine. 5-Amino-6-(1-D-ribitylamino)uracil + L-3,4-Dihydroxybutan-2-one 4-phosphate <=> 6,7-Dimethyl-8-(D-ribityl)lumazine + 2 H2O + Orthophosphate (R04457, EC 2.5.1.78). Catalysed by 6,7-dimethyl-8-ribityllumazine synthase: ribH (IB67_05345).
7. 6,7-Dimethyl-8-(D-ribityl)lumazine <=> Riboflavin. 2 6,7-Dimethyl-8-(D-ribityl)lumazine <=> Riboflavin + 5-Amino-6-(1-D-ribitylamino)uracil (R00066, EC 2.5.1.9). Catalysed by riboflavin synthase: IB67_05335.
8. Riboflavin <=> FMN. ATP + Riboflavin <=> ADP + FMN (R00549, EC 2.7.1.26). Catalysed by riboflavin kinase / FMN adenylyltransferase: IB67_04465.
9. FMN <=> FAD. ATP + FMN <=> Diphosphate + FAD (R00161, EC 2.7.7.2). Catalysed by riboflavin kinase / FMN adenylyltransferase: IB67_04465.

## Lysine biosynthesis, DAP aminotransferase pathway, aspartate => lysine (module M00527, partly present)
1. L-Aspartate <=> 4-Phospho-L-aspartate. ATP + L-Aspartate <=> ADP + 4-Phospho-L-aspartate (R00480, EC 2.7.2.4). Catalysed by aspartate kinase: IB67_06535.
2. 4-Phospho-L-aspartate <=> L-Aspartate 4-semialdehyde. L-Aspartate 4-semialdehyde + Orthophosphate + NADP+ <=> 4-Phospho-L-aspartate + NADPH + H+ (R02291, EC 1.2.1.11). Catalysed by aspartate-semialdehyde dehydrogenase: IB67_06560.
3. L-Aspartate 4-semialdehyde <=> (2S,4S)-4-Hydroxy-2,3,4,5-tetrahydrodipicolinate. L-Aspartate 4-semialdehyde + Pyruvate <=> (2S,4S)-4-Hydroxy-2,3,4,5-tetrahydrodipicolinate + H2O (R10147, EC 4.3.3.7). Catalysed by 4-hydroxy-tetrahydrodipicolinate synthase: IB67_06550.
4. (2S,4S)-4-Hydroxy-2,3,4,5-tetrahydrodipicolinate <=> 2,3,4,5-Tetrahydrodipicolinate. 2,3,4,5-Tetrahydrodipicolinate + NAD+ + H2O <=> (2S,4S)-4-Hydroxy-2,3,4,5-tetrahydrodipicolinate + NADH + H+ (R04198, EC 1.17.1.8). Catalysed by 4-hydroxy-tetrahydrodipicolinate reductase: IB67_06545. Alternatively: 2,3,4,5-Tetrahydrodipicolinate + NADP+ + H2O <=> (2S,4S)-4-Hydroxy-2,3,4,5-tetrahydrodipicolinate + NADPH + H+ (R04199, EC 1.17.1.8). Catalysed by 4-hydroxy-tetrahydrodipicolinate reductase: IB67_06545.
5. 2,3,4,5-Tetrahydrodipicolinate <=> LL-2,6-Diaminoheptanedioate. Reaction R07613. No gene is listed for this step.
6. LL-2,6-Diaminoheptanedioate <=> meso-2,6-Diaminoheptanedioate (R02735, EC 5.1.1.7). Catalysed by diaminopimelate epimerase: IB67_06555.
7. meso-2,6-Diaminoheptanedioate <=> L-Lysine. meso-2,6-Diaminoheptanedioate <=> L-Lysine + CO2 (R00451, EC 4.1.1.20). Catalysed by diaminopimelate decarboxylase: IB67_06005.

## C5 isoprenoid biosynthesis, non-mevalonate pathway (module M00096, partly present)
1. D-Glyceraldehyde 3-phosphate + Pyruvate <=> 1-Deoxy-D-xylulose 5-phosphate. Pyruvate + D-Glyceraldehyde 3-phosphate <=> 1-Deoxy-D-xylulose 5-phosphate + CO2 (R05636, EC 2.2.1.7). Catalysed by 1-deoxy-D-xylulose-5-phosphate synthase: IB67_10455.
2. 1-Deoxy-D-xylulose 5-phosphate <=> 2-C-Methyl-D-erythritol 4-phosphate. 2-C-Methyl-D-erythritol 4-phosphate + NADP+ <=> 1-Deoxy-D-xylulose 5-phosphate + NADPH + H+ (R05688, EC 1.1.1.267). Catalysed by 1-deoxy-D-xylulose-5-phosphate reductoisomerase: IB67_07895.
3. 2-C-Methyl-D-erythritol 4-phosphate <=> 4-(Cytidine 5'-diphospho)-2-C-methyl-D-erythritol. Reaction R05633. No gene is listed for this step.
4. 4-(Cytidine 5'-diphospho)-2-C-methyl-D-erythritol <=> 2-Phospho-4-(cytidine 5'-diphospho)-2-C-methyl-D-erythritol. 4-(Cytidine 5'-diphospho)-2-C-methyl-D-erythritol + ATP <=> 2-Phospho-4-(cytidine 5'-diphospho)-2-C-methyl-D-erythritol + ADP (R05634, EC 2.7.1.148). Catalysed by 4-diphosphocytidyl-2-C-methyl-D-erythritol kinase: IB67_00515.
5. 2-Phospho-4-(cytidine 5'-diphospho)-2-C-methyl-D-erythritol <=> 2-C-Methyl-D-erythritol 2,4-cyclodiphosphate. Reaction R05637. No gene is listed for this step.
6. 2-C-Methyl-D-erythritol 2,4-cyclodiphosphate <=> 1-Hydroxy-2-methyl-2-butenyl 4-diphosphate. 2-C-Methyl-D-erythritol 2,4-cyclodiphosphate + 2 Reduced ferredoxin <=> 1-Hydroxy-2-methyl-2-butenyl 4-diphosphate + H2O + 2 Oxidized ferredoxin (R08689, EC 1.17.7.1). Catalysed by (E)-4-hydroxy-3-methylbut-2-enyl-diphosphate synthase: IB67_07905. Alternatively: 1-Hydroxy-2-methyl-2-butenyl 4-diphosphate + H2O + Oxidized flavodoxin <=> 2-C-Methyl-D-erythritol 2,4-cyclodiphosphate + Reduced flavodoxin (R10859, EC 1.17.7.3). Catalysed by (E)-4-hydroxy-3-methylbut-2-enyl-diphosphate synthase: IB67_07905.
7. 1-Hydroxy-2-methyl-2-butenyl 4-diphosphate <=> Isopentenyl diphosphate. Reaction R05884. No gene is listed for this step.
8. Isopentenyl diphosphate <=> Dimethylallyl diphosphate. Reaction R01123. No gene is listed for this step.

## Pantothenate biosynthesis, valine/L-aspartate => pantothenate (module M00119, partly present)
1. L-Valine <=> 3-Methyl-2-oxobutanoic acid. L-Valine + 2-Oxoglutarate <=> 3-Methyl-2-oxobutanoic acid + L-Glutamate (R01214, EC 2.6.1.42). Catalysed by branched-chain amino acid aminotransferase: IB67_09010.
2. 3-Methyl-2-oxobutanoic acid <=> 2-Dehydropantoate. 5,10-Methylenetetrahydrofolate + 3-Methyl-2-oxobutanoic acid + H2O <=> Tetrahydrofolate + 2-Dehydropantoate (R01226, EC 2.1.2.11). Catalysed by 3-methyl-2-oxobutanoate hydroxymethyltransferase: IB67_02565.
3. 2-Dehydropantoate <=> (R)-Pantoate. Reaction R02472. No gene is listed for this step.
4. New starting compound: L-Aspartate <=> beta-Alanine. L-Aspartate <=> beta-Alanine + CO2 (R00489, EC 4.1.1.11). Catalysed by aspartate 1-decarboxylase: IB67_02755.
5. (R)-Pantoate + beta-Alanine <=> Pantothenate. ATP + (R)-Pantoate + beta-Alanine <=> AMP + Diphosphate + Pantothenate (R02473, EC 6.3.2.1). Catalysed by pantoate--beta-alanine ligase: IB67_00980.

## Trehalose biosynthesis, D-glucose-1P => trehalose (module M00565, partly present)
1. D-Glucose 1-phosphate <=> ADP-glucose. ATP + D-Glucose 1-phosphate <=> Diphosphate + ADP-glucose (R00948, EC 2.7.7.27). Catalysed by glucose-1-phosphate adenylyltransferase: IB67_10385, IB67_10390.
2. ADP-glucose <=> Amylose. ADP-glucose + Amylose <=> ADP + Amylose (R02421, EC 2.4.1.21). Catalysed by starch synthase: IB67_04060.
3. Amylose <=> Starch (R02110, EC 2.4.1.18). Catalysed by 1,4-alpha-glucan branching enzyme: IB67_08365.
4. Starch <=> Maltodextrin. Starch + n H2O <=> (n+1) Maltodextrin (R11261, EC 3.2.1.68). Catalysed by isoamylase: IB67_04540.
5. Maltodextrin <=> 1-alpha-D-[(1->4)-alpha-D-Glucosyl](n-1)-alpha-D-glucopyranoside. Reaction R01824. No gene is listed for this step.
6. 1-alpha-D-[(1->4)-alpha-D-Glucosyl](n-1)-alpha-D-glucopyranoside <=> alpha,alpha-Trehalose. Reaction R11256. No gene is listed for this step.

## Further reactions
- Acetyl-CoA <=> Acetoacetyl-CoA. 2 Acetyl-CoA <=> CoA + Acetoacetyl-CoA (R00238, EC 2.3.1.9). Catalysed by acetyl-CoA C-acetyltransferase: IB67_04585.
- (S)-3-Methyl-2-oxopentanoic acid <=> L-Isoleucine. L-Isoleucine + 2-Oxoglutarate <=> (S)-3-Methyl-2-oxopentanoic acid + L-Glutamate (R02199, EC 2.6.1.42). Catalysed by branched-chain amino acid aminotransferase: IB67_09010.
- L-Histidinol phosphate <=> L-Histidinol. L-Histidinol phosphate + H2O <=> L-Histidinol + Orthophosphate (R03013, EC 3.1.3.15). Catalysed by histidinol-phosphatase (PHP family): IB67_05720.
- L-Glutamate <=> L-Glutamyl-tRNA(Glu). tRNA(Glu) + L-Glutamate + ATP <=> L-Glutamyl-tRNA(Glu) + Diphosphate + AMP (R05578, EC 6.1.1.17). Catalysed by glutamyl-tRNA synthetase: IB67_09570.
- Glyoxylate + L-Glutamate <=> 2-Oxoglutarate + Glycine. Glycine + 2-Oxoglutarate <=> Glyoxylate + L-Glutamate (R00372, EC 2.6.1.-). Catalysed by 2-aminoadipate transaminase: IB67_06390.
- Glycine <=> L-Serine. 5,10-Methylenetetrahydrofolate + Glycine + H2O <=> Tetrahydrofolate + L-Serine (R00945, EC 2.1.2.1). Catalysed by glycine hydroxymethyltransferase: glyA (IB67_06490).
- Hydroxypyruvate <=> D-Glycerate. D-Glycerate + NAD+ <=> Hydroxypyruvate + NADH + H+ (R01388, EC 1.1.1.26, 1.1.1.81). Catalysed by glyoxylate reductase: IB67_06875; hydroxypyruvate reductase: IB67_06400.
- Hydroxypyruvate <=> D-Glycerate. D-Glycerate + NADP+ <=> Hydroxypyruvate + NADPH + H+ (R01392, EC 1.1.1.81). Catalysed by hydroxypyruvate reductase: IB67_06400.
- Glycine <=> Ammonia. Glycine + Tetrahydrofolate + NAD+ <=> 5,10-Methylenetetrahydrofolate + Ammonia + CO2 + NADH + H+ (R01221, EC 1.4.1.27). Catalysed by glycine cleavage system P protein (glycine dehydrogenase) subunit 1: IB67_08970; glycine cleavage system P protein (glycine dehydrogenase) subunit 2: IB67_08975; dihydrolipoyl dehydrogenase: IB67_01990; glycine cleavage system T protein (aminomethyltransferase): IB67_08965; glycine cleavage system H protein: IB67_08025.
- D-Fructose 6-phosphate <=> D-Mannose 6-phosphate. D-Mannose 6-phosphate <=> D-Fructose 6-phosphate (R00772, EC 5.3.1.8). Catalysed by mannose-6-phosphate isomerase: IB67_02765.
- D-Mannose 6-phosphate <=> D-Mannose 1-phosphate (R01818, EC 5.4.2.8). Catalysed by phosphomannomutase: IB67_05425.
- D-Mannose 1-phosphate <=> GDP-mannose. GTP + D-Mannose 1-phosphate <=> Diphosphate + GDP-mannose (R00885, EC 2.7.7.13). Catalysed by mannose-1-phosphate guanylyltransferase: IB67_01485, IB67_01705.
- Anthraniloyl-CoA <=> 2-Methylquinolin-4-ol. Anthraniloyl-CoA + 2 Malonyl-CoA <=> 2-Methylquinolin-4-ol + 3 CO2 + 3 CoA (R12049, EC 2.3.1.-). Catalysed by acyl carrier protein: IB67_02770, IB67_04965.
- Indoleglycerol phosphate <=> Indole. Indoleglycerol phosphate <=> Indole + D-Glyceraldehyde 3-phosphate (R02340, EC 4.2.1.20). Catalysed by tryptophan synthase beta chain: IB67_02495, IB67_08120.
- L-Methionine <=> S-Adenosyl-L-methionine. Orthophosphate + Diphosphate + S-Adenosyl-L-methionine <=> ATP + L-Methionine + H2O (R00177, EC 2.5.1.6). Catalysed by S-adenosylmethionine synthetase: IB67_06285.
- Ammonia <=> L-Glutamine. ATP + L-Glutamate + Ammonia <=> ADP + Orthophosphate + L-Glutamine (R00253, EC 6.3.1.2). Catalysed by glutamine synthetase: IB67_02150, IB67_09950.
- Carbamoyl phosphate <=> L-Citrulline. Carbamoyl phosphate + L-Ornithine <=> Orthophosphate + L-Citrulline (R01398, EC 2.1.3.3). Catalysed by ornithine carbamoyltransferase: IB67_03925.
- Indoleglycerol phosphate <=> L-Tryptophan. L-Serine + Indoleglycerol phosphate <=> L-Tryptophan + D-Glyceraldehyde 3-phosphate + H2O (R02722, EC 4.2.1.20). Catalysed by tryptophan synthase beta chain: IB67_02495, IB67_08120.
- Phenylpyruvate <=> L-Phenylalanine. L-Phenylalanine + 2-Oxoglutarate <=> Phenylpyruvate + L-Glutamate (R00694, EC 2.6.1.1). Catalysed by aspartate aminotransferase: IB67_08980, IB67_09770.
- L-Ornithine <=> D-Ornithine (R00672, EC 5.1.1.12). Catalysed by ornithine racemase: IB67_02160.
- O-Acetyl-L-serine + Hydrogen sulfide <=> L-Cysteine. O-Acetyl-L-serine + Hydrogen sulfide <=> L-Cysteine + Acetate (R00897, EC 2.5.1.47). Catalysed by cysteine synthase: IB67_05915.
- trans,trans-Farnesyl diphosphate <=> di-trans,poly-cis-Undecaprenyl diphosphate. trans,trans-Farnesyl diphosphate + 8 Isopentenyl diphosphate <=> di-trans,poly-cis-Undecaprenyl diphosphate + 8 Diphosphate (R06447, EC 2.5.1.31). Catalysed by undecaprenyl diphosphate synthase: IB67_10365.
- Acyl-carrier protein + Malonyl-CoA <=> Malonyl-[acyl-carrier protein]. Malonyl-CoA + Acyl-carrier protein <=> CoA + Malonyl-[acyl-carrier protein] (R01626, EC 2.3.1.39). Catalysed by [acyl-carrier-protein] S-malonyltransferase: IB67_04990.
- cis-beta-D-Glucosyl-2-hydroxycinnamate <=> cis-2-Hydroxycinnamate. cis-beta-D-Glucosyl-2-hydroxycinnamate + H2O <=> cis-2-Hydroxycinnamate + D-Glucose (R04998, EC 3.2.1.21). Catalysed by beta-glucosidase: IB67_01800, IB67_04180, IB67_08395; beta-glucosidase: IB67_10525.
- Malonyl-CoA <=> Dodecanoyl-[acyl-carrier protein]. Malonyl-CoA + Acetyl-CoA <=> Dodecanoyl-[acyl-carrier protein] (R11671). Catalysed by 3-oxoacyl-[acyl-carrier protein] reductase: IB67_04590, IB67_05000; [acyl-carrier-protein] S-malonyltransferase: IB67_04990.
- L-Aspartate <=> Oxaloacetate. L-Aspartate + 2-Oxoglutarate <=> Oxaloacetate + L-Glutamate (R00355, EC 2.6.1.1). Catalysed by aspartate aminotransferase: IB67_08980, IB67_09770.
- Oxaloacetate <=> Phosphoenolpyruvate. ATP + Oxaloacetate <=> ADP + Phosphoenolpyruvate + CO2 (R00341, EC 4.1.1.49). Catalysed by phosphoenolpyruvate carboxykinase (ATP): IB67_01105.
- Pyruvate <=> Phosphoenolpyruvate. ATP + Pyruvate <=> ADP + Phosphoenolpyruvate (R00200, EC 2.7.1.40). Catalysed by pyruvate kinase: IB67_08035.
- Pyruvate <=> Acetyl-CoA. Pyruvate + CoA + NAD+ <=> Acetyl-CoA + CO2 + NADH + H+ (R00209, EC 1.2.1.104). Catalysed by dihydrolipoyl dehydrogenase: IB67_01990.
- Pyruvate <=> Acetyl-CoA. 2 Reduced ferredoxin + Acetyl-CoA + CO2 + 2 H+ <=> 2 Oxidized ferredoxin + Pyruvate + CoA (R01196, EC 1.2.7.1, 1.2.7.11). Catalysed by pyruvate ferredoxin oxidoreductase alpha subunit: porA (IB67_08380); pyruvate ferredoxin oxidoreductase beta subunit: IB67_08385; pyruvate ferredoxin oxidoreductase delta subunit: IB67_08375; pyruvate ferredoxin oxidoreductase gamma subunit: IB67_08370; 2-oxoglutarate/2-oxoacid ferredoxin oxidoreductase subunit alpha: IB67_03405, IB67_06360, IB67_06595; 2-oxoglutarate/2-oxoacid ferredoxin oxidoreductase subunit beta: IB67_06355, IB67_06600, IB67_08760.
- L-Tyrosine <=> 3-(4-Hydroxyphenyl)pyruvate. L-Tyrosine + 2-Oxoglutarate <=> 3-(4-Hydroxyphenyl)pyruvate + L-Glutamate (R00734, EC 2.6.1.1). Catalysed by aspartate aminotransferase: IB67_08980, IB67_09770.
- Dimethylallyl diphosphate <=> tRNA containing 6-isopentenyladenosine. Dimethylallyl diphosphate + tRNA adenine <=> Diphosphate + tRNA containing 6-isopentenyladenosine (R01122, EC 2.5.1.75). Catalysed by tRNA dimethylallyltransferase: IB67_02225.
- Menaquinone <=> Menaquinol. Menaquinone + H+ + NADH <=> Menaquinol + NAD+ (R02964, EC 1.6.5.2). Catalysed by NAD(P)H dehydrogenase (quinone): IB67_02415.
- Phylloquinol <=> Phylloquinone. Phylloquinone + NADH + H+ <=> Phylloquinol + NAD+ (R03816, EC 1.6.5.2). Catalysed by NAD(P)H dehydrogenase (quinone): IB67_02415.
- 2-Oxoglutarate <=> Succinyl-CoA. 2 Reduced ferredoxin + Succinyl-CoA + CO2 + 2 H+ <=> 2 Oxidized ferredoxin + 2-Oxoglutarate + CoA (R01197, EC 1.2.7.11, 1.2.7.3). Catalysed by 2-oxoglutarate/2-oxoacid ferredoxin oxidoreductase subunit alpha: IB67_03405, IB67_06360, IB67_06595; 2-oxoglutarate/2-oxoacid ferredoxin oxidoreductase subunit beta: IB67_06355, IB67_06600, IB67_08760; 2-oxoglutarate ferredoxin oxidoreductase subunit delta: IB67_03400, IB67_06365; 2-oxoglutarate ferredoxin oxidoreductase subunit gamma: IB67_06350, IB67_08765.
- 2-Oxoglutarate <=> Succinyl-CoA. 2-Oxoglutarate + CoA + NAD+ <=> Succinyl-CoA + CO2 + NADH + H+ (R08549, EC 1.2.1.105). Catalysed by dihydrolipoyl dehydrogenase: IB67_01990.
- L-Glutamate <=> 2-Oxoglutarate. 2 L-Glutamate + NADP+ <=> L-Glutamine + 2-Oxoglutarate + NADPH + H+ (R00114, EC 1.4.1.13). Catalysed by glutamate synthase (NADPH) small chain: IB67_00280, IB67_04220, IB67_06945.
- L-Glutamate <=> L-Glutamyl 5-phosphate. ATP + L-Glutamate <=> ADP + L-Glutamyl 5-phosphate (R00239, EC 2.7.2.11). Catalysed by glutamate 5-kinase: IB67_00335.
- 3-Phospho-D-glycerate <=> 3-Phospho-D-glyceroyl phosphate. ATP + 3-Phospho-D-glycerate <=> ADP + 3-Phospho-D-glyceroyl phosphate (R01512, EC 2.7.2.3). Catalysed by phosphoglycerate kinase: pgk (IB67_03750).
- L-Serine <=> Pyruvate. L-Serine <=> Pyruvate + Ammonia (R00220, EC 4.3.1.17). Catalysed by L-serine dehydratase: IB67_09845, IB67_09850.
- L-Serine <=> O-Phospho-L-serine. O-Phospho-L-serine + H2O <=> L-Serine + Orthophosphate (R00582, EC 3.1.3.3). Catalysed by phosphoserine phosphatase: IB67_04315.
- L-Homocysteine <=> L-Methionine. 5-Methyltetrahydrofolate + L-Homocysteine <=> Tetrahydrofolate + L-Methionine (R00946, EC 2.1.1.13). Catalysed by 5-methyltetrahydrofolate--homocysteine methyltransferase: IB67_09595.
- 2-Oxo-5-methylthiopentanoic acid <=> Homomethionine. 2-Oxo-5-methylthiopentanoic acid + L-Amino acid <=> Homomethionine + 2-Oxo acid (R08622, EC 2.6.1.-). Catalysed by branched-chain amino acid aminotransferase: IB67_09010.
- D-Glycerate <=> 2-Phospho-D-glycerate. D-Glycerate + ATP <=> 2-Phospho-D-glycerate + ADP (R08572, EC 2.7.1.165). Catalysed by glycerate 2-kinase: IB67_02510, IB67_10135.
- 2-Phospho-D-glycerate <=> Phosphoenolpyruvate. 2-Phospho-D-glycerate <=> Phosphoenolpyruvate + H2O (R00658, EC 4.2.1.11). Catalysed by enolase 1/2/3: eno (IB67_00790).
- 2-Phospho-D-glycerate <=> 3-Phospho-D-glycerate (R01518, EC 5.4.2.12). Catalysed by 2,3-bisphosphoglycerate-independent phosphoglycerate mutase: IB67_03785.
- Ammonia <=> Carbamoyl phosphate. ATP + Ammonia + HCO3- <=> ADP + Carbamoyl phosphate + H2O (R00150, EC 2.7.2.2). Catalysed by carbamate kinase: IB67_00015.
- Ammonia <=> L-Glutamine. L-Glutamine + H2O <=> L-Glutamate + Ammonia (R00256, EC 3.5.1.2). Catalysed by phosphoribosylformylglycinamidine synthase subunit PurQ / glutaminase: IB67_07540.
- ATP + Glycerol <=> ADP + sn-Glycerol 3-phosphate (R00847, EC 2.7.1.30). Catalysed by glycerol kinase: IB67_04520.
- Phosphatidate <=> CDP-diacylglycerol. CTP + Phosphatidate <=> Diphosphate + CDP-diacylglycerol (R01799, EC 2.7.7.41). Catalysed by phosphatidate cytidylyltransferase: IB67_10360.
- Phosphatidate <=> 1-Acyl-sn-glycerol 3-phosphate. Phosphatidate + CoA <=> 1-Acyl-sn-glycerol 3-phosphate + Acyl-CoA (R02241, EC 2.3.1.51). Catalysed by 1-acyl-sn-glycerol-3-phosphate acyltransferase: IB67_07830.
- 1,2-Diacyl-sn-glycerol <=> Phosphatidate. ATP + 1,2-Diacyl-sn-glycerol <=> ADP + Phosphatidate (R02240, EC 2.7.1.107). Catalysed by diacylglycerol kinase (ATP): IB67_08770.
- ADP <=> ATP. ATP + NDP <=> ADP + Nucleoside triphosphate (R00331, EC 2.7.4.6). Catalysed by nucleoside-diphosphate kinase: IB67_08735.
- L-Glutamate 5-semialdehyde <=> L-Glutamyl 5-phosphate. L-Glutamate 5-semialdehyde + Orthophosphate + NADP+ <=> L-Glutamyl 5-phosphate + NADPH + H+ (R03313, EC 1.2.1.41). Catalysed by glutamate-5-semialdehyde dehydrogenase: proA (IB67_00340).
- L-Ornithine <=> Putrescine. L-Ornithine <=> Putrescine + CO2 (R00670, EC 4.1.1.17). Catalysed by ornithine decarboxylase: IB67_04020.
- S-Adenosylmethioninamine + Putrescine <=> Spermidine. S-Adenosylmethioninamine + Putrescine <=> 5'-Methylthioadenosine + Spermidine (R01920, EC 2.5.1.16). Catalysed by spermidine synthase: IB67_02965.
- sn-Glycerol 3-phosphate <=> Glycerone phosphate. sn-Glycerol 3-phosphate + NAD+ <=> Glycerone phosphate + NADH + H+ (R00842, EC 1.1.1.94). Catalysed by glycerol-3-phosphate dehydrogenase (NAD(P)+): gpsA (IB67_07995).
- sn-Glycerol 3-phosphate <=> Glycerone phosphate. sn-Glycerol 3-phosphate + NADP+ <=> Glycerone phosphate + NADPH + H+ (R00844, EC 1.1.1.94). Catalysed by glycerol-3-phosphate dehydrogenase (NAD(P)+): gpsA.
- sn-Glycerol 3-phosphate <=> Glycerone phosphate. sn-Glycerol 3-phosphate + FAD <=> Glycerone phosphate + FADH2 (R00848, EC 1.1.5.3). Catalysed by glycerol-3-phosphate dehydrogenase: IB67_03950.
- sn-Glycerol 3-phosphate <=> 1-Acyl-sn-glycerol 3-phosphate. Acyl phosphate + sn-Glycerol 3-phosphate <=> 1-Acyl-sn-glycerol 3-phosphate + Orthophosphate (R12241, EC 2.3.1.275). Catalysed by acyl phosphate:glycerol-3-phosphate acyltransferase: IB67_02400, IB67_07810, IB67_08595.
- D-Ribulose 5-phosphate <=> D-Xylulose 5-phosphate (R01529, EC 5.1.3.1). Catalysed by ribulose-phosphate 3-epimerase: IB67_08915.
- D-Fructose 6-phosphate <=> D-Fructose 1,6-bisphosphate. ATP + D-Fructose 6-phosphate <=> ADP + D-Fructose 1,6-bisphosphate (R00756, EC 2.7.1.11). Catalysed by 6-phosphofructokinase 1: IB67_00505; 6-phosphofructokinase 2: IB67_02835; ATP-dependent phosphofructokinase / diphosphate-dependent phosphofructokinase: IB67_02880, IB67_07145.
- D-Fructose 1,6-bisphosphate <=> Glycerone phosphate + D-Glyceraldehyde 3-phosphate (R01068, EC 4.1.2.13). Catalysed by fructose-bisphosphate aldolase, class II: kbaY (IB67_09665).
- D-Glyceraldehyde 3-phosphate <=> Glycerone phosphate (R01015, EC 5.3.1.1). Catalysed by triosephosphate isomerase (TIM): pgk, tpiA (IB67_03755).
- D-Glyceraldehyde 3-phosphate <=> 3-Phospho-D-glyceroyl phosphate. D-Glyceraldehyde 3-phosphate + Orthophosphate + NAD+ <=> 3-Phospho-D-glyceroyl phosphate + NADH + H+ (R01061, EC 1.2.1.12). Catalysed by glyceraldehyde 3-phosphate dehydrogenase (phosphorylating): IB67_03745.
- D-Glyceraldehyde 3-phosphate + D-Fructose 6-phosphate <=> D-Erythrose 4-phosphate + D-Xylulose 5-phosphate. D-Fructose 6-phosphate + D-Glyceraldehyde 3-phosphate <=> D-Erythrose 4-phosphate + D-Xylulose 5-phosphate (R01067, EC 2.2.1.1). Catalysed by transketolase: IB67_00600, IB67_08245, IB67_08250.
- D-Glyceraldehyde 3-phosphate + Sedoheptulose 7-phosphate <=> D-Xylulose 5-phosphate + D-Ribose 5-phosphate. Sedoheptulose 7-phosphate + D-Glyceraldehyde 3-phosphate <=> D-Ribose 5-phosphate + D-Xylulose 5-phosphate (R01641, EC 2.2.1.1). Catalysed by transketolase: IB67_00600, IB67_08245, IB67_08250.
- D-Ribose 5-phosphate <=> 5-Phospho-alpha-D-ribose 1-diphosphate. ATP + D-Ribose 5-phosphate <=> AMP + 5-Phospho-alpha-D-ribose 1-diphosphate (R01049, EC 2.7.6.1). Catalysed by ribose-phosphate pyrophosphokinase: IB67_05025.
- D-Ribose 5-phosphate <=> D-Ribulose 5-phosphate (R01056, EC 5.3.1.6). Catalysed by ribose 5-phosphate isomerase B: IB67_08265, IB67_09500.
- D-Glyceraldehyde 3-phosphate + Sedoheptulose 7-phosphate <=> D-Erythrose 4-phosphate + D-Fructose 6-phosphate. Sedoheptulose 7-phosphate + D-Glyceraldehyde 3-phosphate <=> D-Erythrose 4-phosphate + D-Fructose 6-phosphate (R08575, EC 2.2.1.2). Catalysed by transaldolase: IB67_02645.
- D-Fructose 6-phosphate <=> D-Fructose 1,6-bisphosphate. D-Fructose 1,6-bisphosphate + H2O <=> D-Fructose 6-phosphate + Orthophosphate (R00762, EC 3.1.3.11). Catalysed by fructose-1,6-bisphosphatase II: IB67_03580.
- D-Fructose 6-phosphate <=> D-Fructose 1,6-bisphosphate. Diphosphate + D-Fructose 6-phosphate <=> Orthophosphate + D-Fructose 1,6-bisphosphate (R00764, EC 2.7.1.90). Catalysed by ATP-dependent phosphofructokinase / diphosphate-dependent phosphofructokinase: IB67_02880, IB67_07145.
- L-2-Aminoadipate <=> 2-Oxoadipate. L-2-Aminoadipate + 2-Oxoglutarate <=> 2-Oxoadipate + L-Glutamate (R01939, EC 2.6.1.39). Catalysed by 2-aminoadipate transaminase: IB67_06390.
- 2-Oxoadipate <=> Glutaryl-CoA. 2-Oxoadipate + CoA + NAD+ <=> Glutaryl-CoA + CO2 + NADH + H+ (R01933, EC 1.2.1.-). Catalysed by dihydrolipoyl dehydrogenase: IB67_01990.
- Deacetylcephalosporin C <=> Cephalosporin C. Cephalosporin C + H2O <=> Deacetylcephalosporin C + Acetate (R03062, EC 3.1.1.41). Catalysed by cephalosporin-C deacetylase: IB67_04280.
- Indole <=> L-Tryptophan. L-Serine + Indole <=> L-Tryptophan + H2O (R00674, EC 4.2.1.20). Catalysed by tryptophan synthase beta chain: IB67_02495, IB67_08120.
- S-Adenosyl-L-methionine <=> S-Adenosylmethioninamine. S-Adenosyl-L-methionine + H+ <=> S-Adenosylmethioninamine + CO2 (R00178, EC 4.1.1.50). Catalysed by S-adenosylmethionine decarboxylase: IB67_02960.
- 2,3,4,5-Tetrahydrodipicolinate <=> N-Acetyl-L-2-amino-6-oxopimelate. 2,3,4,5-Tetrahydrodipicolinate + Acetyl-CoA + H2O <=> N-Acetyl-L-2-amino-6-oxopimelate + CoA (R04364, EC 2.3.1.89). Catalysed by tetrahydrodipicolinate N-acetyltransferase: IB67_06540.
- (S)-Malate <=> Fumarate. (S)-Malate <=> Fumarate + H2O (R01082, EC 4.2.1.2). Catalysed by fumarate hydratase subunit alpha: IB67_05195; fumarate hydratase subunit beta: IB67_05200.
- D-Glucose 1-phosphate <=> alpha-D-Glucose 6-phosphate (R00959, EC 5.4.2.2). Catalysed by phosphoglucomutase: IB67_07930.
- alpha-D-Glucose 6-phosphate <=> beta-D-Glucose 6-phosphate (R02739, EC 5.3.1.9). Catalysed by glucose-6-phosphate isomerase: IB67_09980.
- alpha-D-Glucose 6-phosphate <=> beta-D-Fructose 6-phosphate (R02740, EC 5.3.1.9). Catalysed by glucose-6-phosphate isomerase: IB67_09980.
- alpha-D-Glucose 6-phosphate <=> D-Fructose 6-phosphate (R13199, EC 5.3.1.9). Catalysed by glucose-6-phosphate isomerase: IB67_09980.
- D-Glucose 1-phosphate <=> D-Glucose 6-phosphate (R08639, EC 5.4.2.2). Catalysed by phosphoglucomutase: IB67_07930.
- D-Glucose 6-phosphate <=> D-Glucose. ATP + D-Glucose <=> ADP + D-Glucose 6-phosphate (R00299, EC 2.7.1.2). Catalysed by glucokinase: IB67_06475.
- D-Glucose 6-phosphate <=> D-Fructose 6-phosphate (R00771, EC 5.3.1.9). Catalysed by glucose-6-phosphate isomerase: IB67_09980.
- Starch <=> D-Glucose 1-phosphate. Starch + Orthophosphate <=> Amylose + D-Glucose 1-phosphate (R02111, EC 2.4.1.1). Catalysed by glycogen phosphorylase: IB67_01095; pullulanase: IB67_01170.
- Starch <=> Maltose + Dextrin. Starch <=> Dextrin + Maltose (R02112, EC 3.2.1.1, 3.2.1.133). Catalysed by alpha-amylase: IB67_00785, IB67_07120; cyclomaltodextrinase / maltogenic alpha-amylase / neopullulanase: IB67_06710.
- Maltodextrin <=> Maltose. Maltodextrin + H2O <=> Maltose (R11262, EC 3.2.1.1, 3.2.1.133). Catalysed by alpha-amylase: IB67_00785, IB67_07120; cyclomaltodextrinase / maltogenic alpha-amylase / neopullulanase: IB67_06710.
- Succinate <=> Succinyl-CoA. ATP + Succinate + CoA <=> ADP + Orthophosphate + Succinyl-CoA (R00405, EC 6.2.1.5). Catalysed by succinyl-CoA synthetase alpha subunit: IB67_06575; succinyl-CoA synthetase beta subunit: IB67_06580.
- Aminofructose 6-phosphate <=> Iminoerythrose 4-phosphate. Aminofructose 6-phosphate + D-Ribose 5-phosphate <=> Iminoerythrose 4-phosphate + Sedoheptulose 7-phosphate (R06590, EC 2.2.1.1). Catalysed by transketolase: IB67_00600, IB67_08245, IB67_08250.
- 4,4'-Diapolycopenedial <=> 4,4'-Diapolycopene-4,4'-dioate. 4,4'-Diapolycopenedial + 2 H2O + 2 Acceptor <=> 4,4'-Diapolycopene-4,4'-dioate + 2 Reduced acceptor (R11914, EC 1.2.99.10). Catalysed by 4,4'-diapolycopenoate synthase / 4,4'-diaponeurosporenal dehydrogenase: IB67_08655.
- AMP <=> ADP. ATP + AMP <=> 2 ADP (R00127, EC 2.7.4.3). Catalysed by adenylate kinase: IB67_07435.
- IMP <=> 1-(5'-Phosphoribosyl)-5-formamido-4-imidazolecarboxamide. IMP + H2O <=> 1-(5'-Phosphoribosyl)-5-formamido-4-imidazolecarboxamide (R01127, EC 3.5.4.10). Catalysed by phosphoribosylaminoimidazolecarboxamide formyltransferase / IMP cyclohydrolase: IB67_00565.
- IMP <=> Xanthosine 5'-phosphate. IMP + NAD+ + H2O <=> Xanthosine 5'-phosphate + NADH + H+ (R01130, EC 1.1.1.205). Catalysed by IMP dehydrogenase: IB67_06335.
- Xanthosine 5'-phosphate <=> Xanthine. Xanthosine 5'-phosphate + Diphosphate <=> Xanthine + 5-Phospho-alpha-D-ribose 1-diphosphate (R02142, EC 2.4.2.8). Catalysed by hypoxanthine phosphoribosyltransferase: IB67_00100.
- Xanthosine 5'-phosphate <=> Xanthosine. Xanthosine 5'-phosphate + H2O <=> Xanthosine + Orthophosphate (R02719, EC 3.1.3.5). Catalysed by 5'/3'-nucleotidase: IB67_07910; 5'-nucleotidase / UDP-sugar diphosphatase: IB67_04845.
- Xanthosine <=> Xanthine. Xanthosine + Orthophosphate <=> Xanthine + alpha-D-Ribose 1-phosphate (R02297, EC 2.4.2.1). Catalysed by purine-nucleoside phosphorylase: IB67_02165, IB67_04340.
- L-Asparagine <=> L-Aspartate. L-Asparagine + H2O <=> L-Aspartate + Ammonia (R00485, EC 3.5.1.1). Catalysed by L-asparaginase: IB67_02575.
- (S)-Lactate <=> Pyruvate. (S)-Lactate + NAD+ <=> Pyruvate + NADH + H+ (R00703, EC 1.1.1.27). Catalysed by L-lactate dehydrogenase: IB67_07290.
- 5-Phosphoribosylamine <=> 5-Phospho-alpha-D-ribose 1-diphosphate. 5-Phosphoribosylamine + Diphosphate + L-Glutamate <=> L-Glutamine + 5-Phospho-alpha-D-ribose 1-diphosphate + H2O (R01072, EC 2.4.2.14). Catalysed by amidophosphoribosyltransferase: IB67_00575.
- L-Leucine <=> 4-Methyl-2-oxopentanoate. L-Leucine + 2-Oxoglutarate <=> 4-Methyl-2-oxopentanoate + L-Glutamate (R01090, EC 2.6.1.42). Catalysed by branched-chain amino acid aminotransferase: IB67_09010.
- Butanoyl-CoA <=> Crotonoyl-CoA. Butanoyl-CoA + FAD <=> FADH2 + Crotonoyl-CoA (R01175, EC 1.3.8.1). Catalysed by butyryl-CoA dehydrogenase: IB67_08635.
- alpha-D-Glucose <=> beta-D-Glucose (R01602, EC 5.1.3.3). Catalysed by aldose 1-epimerase: IB67_02555.
- beta-D-Glucose <=> beta-D-Glucose 6-phosphate. ATP + beta-D-Glucose <=> ADP + beta-D-Glucose 6-phosphate (R01600, EC 2.7.1.2). Catalysed by glucokinase: IB67_06475.
- alpha-D-Glucose <=> alpha-D-Glucose 6-phosphate. ATP + alpha-D-Glucose <=> ADP + alpha-D-Glucose 6-phosphate (R01786, EC 2.7.1.2). Catalysed by glucokinase: IB67_06475.
- Prunasin <=> Mandelonitrile. Prunasin + H2O <=> Mandelonitrile + D-Glucose (R02558, EC 3.2.1.21). Catalysed by beta-glucosidase: IB67_01800, IB67_04180, IB67_08395; beta-glucosidase: IB67_10525.
- N6-Acetyl-LL-2,6-diaminoheptanedioate <=> LL-2,6-Diaminoheptanedioate. N6-Acetyl-LL-2,6-diaminoheptanedioate + H2O <=> Acetate + LL-2,6-Diaminoheptanedioate (R02733, EC 3.5.1.47). Catalysed by N-acetyldiaminopimelate deacetylase: IB67_06510.
- Prunasin <=> Amygdalin. Prunasin + D-Glucose <=> Amygdalin + H2O (R02985, EC 3.2.1.21). Catalysed by beta-glucosidase: IB67_01800, IB67_04180, IB67_08395; beta-glucosidase: IB67_10525.
- (S)-2-Methylbutanoyl-CoA <=> 2-Methylbut-2-enoyl-CoA. (S)-2-Methylbutanoyl-CoA + Acceptor <=> 2-Methylbut-2-enoyl-CoA + Reduced acceptor (R03172, EC 1.3.8.1). Catalysed by butyryl-CoA dehydrogenase: IB67_08635.
- 5-Phosphoribosylamine <=> 5'-Phosphoribosylglycinamide. ATP + 5-Phosphoribosylamine + Glycine <=> ADP + Orthophosphate + 5'-Phosphoribosylglycinamide (R04144, EC 6.3.4.13). Catalysed by phosphoribosylamine---glycine ligase: IB67_00560.
- 5'-Phosphoribosylglycinamide <=> 5'-Phosphoribosyl-N-formylglycinamide. 10-Formyltetrahydrofolate + 5'-Phosphoribosylglycinamide <=> Tetrahydrofolate + 5'-Phosphoribosyl-N-formylglycinamide (R04325, EC 2.1.2.2). Catalysed by phosphoribosylglycinamide formyltransferase 1: IB67_00570.
- 5'-Phosphoribosyl-N-formylglycinamide <=> 2-(Formamido)-N1-(5'-phosphoribosyl)acetamidine. ATP + 5'-Phosphoribosyl-N-formylglycinamide + L-Glutamine + H2O <=> ADP + Orthophosphate + 2-(Formamido)-N1-(5'-phosphoribosyl)acetamidine + L-Glutamate (R04463, EC 6.3.5.3). Catalysed by phosphoribosylformylglycinamidine synthase subunit PurS: IB67_07545; phosphoribosylformylglycinamidine synthase subunit PurQ / glutaminase: IB67_07540; phosphoribosylformylglycinamidine synthase subunit PurL: IB67_07535.
- 2-(Formamido)-N1-(5'-phosphoribosyl)acetamidine <=> Aminoimidazole ribotide. ATP + 2-(Formamido)-N1-(5'-phosphoribosyl)acetamidine <=> ADP + Orthophosphate + Aminoimidazole ribotide (R04208, EC 6.3.3.1). Catalysed by phosphoribosylformylglycinamidine cyclo-ligase: IB67_00555.
- Aminoimidazole ribotide <=> 5-Carboxyamino-1-(5-phospho-D-ribosyl)imidazole. ATP + Aminoimidazole ribotide + HCO3- <=> ADP + Orthophosphate + 5-Carboxyamino-1-(5-phospho-D-ribosyl)imidazole (R07404, EC 6.3.4.18). Catalysed by 5-(carboxyamino)imidazole ribonucleotide synthase: IB67_07560.
- 5-Carboxyamino-1-(5-phospho-D-ribosyl)imidazole <=> 1-(5-Phospho-D-ribosyl)-5-amino-4-imidazolecarboxylate (R07405, EC 5.4.99.18). Catalysed by 5-(carboxyamino)imidazole ribonucleotide mutase: IB67_07555.
- 1-(5-Phospho-D-ribosyl)-5-amino-4-imidazolecarboxylate <=> 1-(5'-Phosphoribosyl)-5-amino-4-(N-succinocarboxamide)-imidazole. ATP + 1-(5-Phospho-D-ribosyl)-5-amino-4-imidazolecarboxylate + L-Aspartate <=> ADP + Orthophosphate + 1-(5'-Phosphoribosyl)-5-amino-4-(N-succinocarboxamide)-imidazole (R04591, EC 6.3.2.6). Catalysed by phosphoribosylaminoimidazole-succinocarboxamide synthase: IB67_07550.
- 1-(5'-Phosphoribosyl)-5-amino-4-(N-succinocarboxamide)-imidazole <=> 1-(5'-Phosphoribosyl)-5-amino-4-imidazolecarboxamide. 1-(5'-Phosphoribosyl)-5-amino-4-(N-succinocarboxamide)-imidazole <=> Fumarate + 1-(5'-Phosphoribosyl)-5-amino-4-imidazolecarboxamide (R04559, EC 4.3.2.2). Catalysed by adenylosuccinate lyase: IB67_00440.
- 1-(5'-Phosphoribosyl)-5-amino-4-imidazolecarboxamide <=> 1-(5'-Phosphoribosyl)-5-formamido-4-imidazolecarboxamide. 10-Formyltetrahydrofolate + 1-(5'-Phosphoribosyl)-5-amino-4-imidazolecarboxamide <=> Tetrahydrofolate + 1-(5'-Phosphoribosyl)-5-formamido-4-imidazolecarboxamide (R04560, EC 2.1.2.3). Catalysed by phosphoribosylaminoimidazolecarboxamide formyltransferase / IMP cyclohydrolase: IB67_00565.
- UDP-glucose <=> Sucrose 6'-phosphate. UDP-glucose + D-Fructose 6-phosphate <=> UDP + Sucrose 6'-phosphate (R00766, EC 2.4.1.14). Catalysed by sucrose-phosphate synthase: IB67_01880.
- Enzyme N6-(dihydrolipoyl)lysine + NAD+ <=> Enzyme N6-(lipoyl)lysine + NADH + H+ (R07618, EC 1.8.1.4). Catalysed by dihydrolipoyl dehydrogenase: IB67_01990.

## Other genes on the map
- IB67_05010: pyruvate phosphate dikinase [K01006; EC 2.7.9.1]
- IB67_09120: phosphate acyltransferase [K03621; EC 2.3.1.274]

## Modules complete in this genome
- dTDP-L-Rha biosynthesis, Glc-1P => dTDP-L-Rha (M00793)

## Related pathways
- Glycolysis / Gluconeogenesis; Citrate cycle (TCA cycle); Pentose phosphate pathway; Ubiquinone and other terpenoid-quinone biosynthesis; Arginine biosynthesis; Purine metabolism; Alanine, aspartate and glutamate metabolism; Glycine, serine and threonine metabolism; Monobactam biosynthesis; Cysteine and methionine metabolism; Valine, leucine and isoleucine degradation; Valine, leucine and isoleucine biosynthesis; Lysine biosynthesis; Carbapenem biosynthesis; Histidine metabolism; Tryptophan metabolism; Phenylalanine, tyrosine and tryptophan biosynthesis; Cyanoamino acid metabolism; Starch and sucrose metabolism; Streptomycin biosynthesis; Polyketide sugar unit biosynthesis; Acarbose and validamycin biosynthesis; Glycerophospholipid metabolism; Glyoxylate and dicarboxylate metabolism; Butanoate metabolism; Riboflavin metabolism; Pantothenate and CoA biosynthesis; Porphyrin metabolism; Terpenoid backbone biosynthesis; Biosynthesis of various plant secondary metabolites
